glucosinolate biosynthesis from homomethionine in Brevundimonas naejangsanensis
Subsystem of Brevundimonas-naejangsanensis (paromita98/RECONSTRUCTION-OF-GENOME-SCALE-METABOLIC-MODEL), a genome-scale metabolic model of Brevundimonas naejangsanensis. It holds 7 reactions and 6 genes.

1. L-Cysteine hydrogen-sulfide-lyase (deaminating; pyruvate-forming), EC 4.4.1.1, 4.2.1.15
   H2O + L-Cysteine => H+ + Pyruvate + NH3 + H2S  (cytosol)
   Genes: NZ_CP032707_1_117154_118422 or NZ_CP032707_1_2207085_2208209 or NZ_CP032707_1_2831237_2832364 or NZ_CP032707_1_457311_458441 or NZ_CP032707_1_954593_955837
   KEGG R00782; MetaNetX MNXR96994

2. L-Cystine L-Cysteine-lyase (deaminating), EC 4.4.1.1, 4.2.1.15
   H2O + L-Cystine <=> Pyruvate + NH3 + Thiocysteine  (cytosol)
   Genes: NZ_CP032707_1_117154_118422 or NZ_CP032707_1_2207085_2208209 or NZ_CP032707_1_2831237_2832364 or NZ_CP032707_1_457311_458441 or NZ_CP032707_1_954593_955837
   KEGG R02408; MetaNetX MNXR96943

3. Cystathionine L-homocysteine-lyase (deaminating), EC 4.4.1.13, 4.4.1.6, 4.4.1.8
   H2O + Cystathionine => Pyruvate + NH3 + Homocysteine  (cytosol)
   Genes: NZ_CP032707_1_2831285_2832376

4. Selenocystathionine L-homocysteine-lyase (deaminating), EC 4.4.1.13, 4.4.1.6, 4.4.1.8
   H2O + Selenocystathionine => Pyruvate + NH3 + Selenohomocysteine  (cytosol)
   Genes: NZ_CP032707_1_2831285_2832376
   KEGG R04941; MetaNetX MNXR104316

5. S-Alkyl-L-cysteine alkylthiol-lyase (deaminating), EC 4.4.1.13, 4.4.1.6, 4.4.1.8
   H2O + H+ + S-Alkyl-L-cysteine => Pyruvate + NH3 + Alkyl thiol  (cytosol)
   Genes: NZ_CP032707_1_2831285_2832376
   KEGG R02953; MetaNetX MNXR107849

6. RS-CH2-CH(NH3+)COO- thiol-lyase (deaminating), EC 4.4.1.13, 4.4.1.6, 4.4.1.8
   H2O + H+ + S-Aryl-L-cysteine => Pyruvate + NH3 + RSH  (cytosol)
   Genes: NZ_CP032707_1_2831285_2832376
   KEGG R03528; MetaNetX MNXR108231

7. L-cystathionine L-homocysteine-lyase (deaminating; pyruvate-forming), EC 4.4.1.13, 4.4.1.6, 4.4.1.8
   H2O + (2R)-2-azaniumyl-4-{[(2R)-2-azaniumyl-2-carboxylatoethyl]sulfanyl}butanoate => Pyruvate + NH3 + Homocysteine  (cytosol)
   Genes: NZ_CP032707_1_2831285_2832376